One subsystem of Recon3D_copy (cdanielmachado/fluxbound), a genome-scale metabolic model of Homo sapiens: 9 reactions and 100 genes (part 11 of 92).
The model file names no subsystems; reactions are grouped by the subsystem or pathway that their identifiers have in BiGG, VMH, KEGG or MetaCyc, so a group may be only a fragment of its pathway.

(continued) ATP5F1D and ATP5F1E and ATP5PB and ATP5MC3 and ATP5ME and ATP5PF and ATP5PO and ATP5MF) or (ATP5PD and ATP5MG and ATP5MGL and DMAC2L and NSF and ATP5F1A and ATP5F1B and ATP5F1C and ATP5F1D and ATP5F1E and ATP5PB and ATP5MC3 and ATP5ME and ATP5PF and ATP5PO and ATP5MF) or (ATP5PD and ATP5MG and ATP5MGL and DMAC2L and NSF and ATP5F1A and ATP5F1B and ATP5F1C and ATP5F1D and ATP5F1E and ATP5PB and ATP5MC3 and ATP5ME and ATP5PF and ATP5PO and ATP5MF) or (ATP5PD and ATP5MG and ATP5MGL and DMAC2L and NSF and ATP5F1A and ATP5F1B and ATP5F1C and ATP5F1D and ATP5F1E and ATP5PB and ATP5MC3 and ATP5ME and ATP5PF and ATP5PO and ATP5MF) or (ATP5PD and ATP5MG and ATP5MGL and DMAC2L and NSF and ATP5F1A and ATP5F1B and ATP5F1C and ATP5F1D and ATP5F1E and ATP5PB and ATP5MC3 and ATP5ME and ATP5PF and ATP5PO and ATP5MF) or (ATP5PD and ATP5MG and ATP5MGL and DMAC2L and NSF and ATP5F1A and ATP5F1B and ATP5F1C and ATP5F1D and ATP5F1E and ATP5PB and ATP5MC3 and ATP5ME and ATP5PF and ATP5PO and ATP5MF) or (ATP5PD and ATP5MG and ATP5MGL and DMAC2L and NSF and ATP5F1A and ATP5F1B and ATP5F1C and ATP5F1D and ATP5F1E and ATP5PB and ATP5MC3 and ATP5ME and ATP5PF and ATP5PO and ATP5MF) or (ATP5PD and ATP5MG and ATP5MGL and DMAC2L and NSF and ATP5F1A and ATP5F1B and ATP5F1C and ATP5F1D and ATP5F1E and ATP5PB and ATP5MC3 and ATP5ME and ATP5PF and ATP5PO and ATP5MF) or (ATP5PD and ATP5MG and ATP5MGL and DMAC2L and NSF and ATP5F1A and ATP5F1B and ATP5F1C and ATP5F1D and ATP5F1E and ATP5PB and ATP5MC3 and ATP5ME and ATP5PF and ATP5PO and ATP5MF) or (ATP5PD and ATP5MG and ATP5MGL and DMAC2L and NSF and ATP5F1A and ATP5F1B and ATP5F1C and ATP5F1D and ATP5F1E and ATP5PB and ATP5MC3 and ATP5ME and ATP5PF and ATP5PO and ATP5MF) or (ATP5PD and ATP5MG and ATP5MGL and DMAC2L and NSF and ATP5F1A and ATP5F1B and ATP5F1C and ATP5F1D and ATP5F1E and ATP5PB and ATP5MC3 and ATP5ME and ATP5PF and ATP5PO and ATP5MF) or (ATP5PD and ATP5MG and ATP5MGL and DMAC2L and NSF and ATP5F1A and ATP5F1B and ATP5F1C and ATP5F1D and ATP5F1E and ATP5PB and ATP5MC3 and ATP5ME and ATP5PF and ATP5PO and ATP5MF) or (ATP5PD and ATP5MG and ATP5MGL and DMAC2L and NSF and ATP5F1A and ATP5F1B and ATP5F1C and ATP5F1D and ATP5F1E and ATP5PB and ATP5MC3 and ATP5ME and ATP5PF and ATP5PO and ATP5MF) or (ATP5PD and ATP5MG and ATP5MGL and DMAC2L and NSF and ATP5F1A and ATP5F1B and ATP5F1C and ATP5F1D and ATP5F1E and ATP5PB and ATP5MC3 and ATP5ME and ATP5PF and ATP5PO and ATP5MF) or (ATP5PD and ATP5MG and ATP5MGL and DMAC2L and NSF and ATP5F1A and ATP5F1B and ATP5F1C and ATP5F1D and ATP5F1E and ATP5PB and ATP5MC3 and ATP5ME and ATP5PF and ATP5PO and ATP5MF) or (ATP5PD and ATP5MG and ATP5MGL and DMAC2L and NSF and ATP5F1A and ATP5F1B and ATP5F1C and ATP5F1D and ATP5F1E and ATP5PB and ATP5MC3 and ATP5ME and ATP5PF and ATP5PO and ATP5MF) or (ATP5PD and ATP5MG and ATP5MGL and DMAC2L and NSF and ATP5F1A and ATP5F1B and ATP5F1C and ATP5F1D and ATP5F1E and ATP5PB and ATP5MC3 and ATP5ME and ATP5PF and ATP5PO and ATP5MF) or (ATP5PD and ATP5MG and ATP5MGL and DMAC2L and NSF and ATP5F1A and ATP5F1B and ATP5F1C and ATP5F1D and ATP5F1E and ATP5PB and ATP5MC3 and ATP5ME and ATP5PF and ATP5PO and ATP5MF) or (ATP5PD and ATP5MG and ATP5MGL and DMAC2L and NSF and ATP5F1A and ATP5F1B and ATP5F1C and ATP5F1D and ATP5F1E and ATP5PB and ATP5MC3 and ATP5ME and ATP5PF and ATP5PO and ATP5MF) or (ATP5PD and ATP5MG and ATP5MGL and DMAC2L and NSF and ATP5F1A and ATP5F1B and ATP5F1C and ATP5F1D and ATP5F1E and ATP5PB and ATP5MC3 and ATP5ME and ATP5PF and ATP5PO and ATP5MF) or (ATP5PD and ATP5MG and ATP5MGL and DMAC2L and NSF and ATP5F1A and ATP5F1B and ATP5F1C and ATP5F1D and ATP5F1E and ATP5PB and ATP5MC3 and ATP5ME and ATP5PF and ATP5PO and ATP5MF) or (ATP5PD and ATP5MG and ATP5MGL and DMAC2L and NSF and ATP5F1A and ATP5F1B and ATP5F1C and ATP5F1D and ATP5F1E and ATP5PB and ATP5MC3 and ATP5ME and ATP5PF and ATP5PO and ATP5MF) or (ATP5PD and ATP5MG and ATP5MGL and DMAC2L and NSF and ATP5F1A and ATP5F1B and ATP5F1C and ATP5F1D and ATP5F1E and ATP5PB and ATP5MC3 and ATP5ME and ATP5PF and ATP5PO and ATP5MF) or (ATP5PD and ATP5MG and ATP5MGL and DMAC2L and NSF and ATP5F1A and ATP5F1B and ATP5F1C and ATP5F1D and ATP5F1E and ATP5PB and ATP5MC3 and ATP5ME and ATP5PF and ATP5PO and ATP5MF) or (ATP5PD and ATP5MG and ATP5MGL and DMAC2L and NSF and ATP5F1A and ATP5F1B and ATP5F1C and ATP5F1D and ATP5F1E and ATP5PB and ATP5MC3 and ATP5ME and ATP5PF and ATP5PO and ATP5MF) or (ATP5PD and ATP5MG and ATP5MGL and DMAC2L and NSF and ATP5F1A and ATP5F1B and ATP5F1C and ATP5F1D and ATP5F1E and ATP5PB and ATP5MC1 and ATP5ME and ATP5PF and ATP5PO and ATP5MF) or (ATP5PD and ATP5MG and ATP5MGL and DMAC2L and NSF and ATP5F1A and ATP5F1B and ATP5F1C and ATP5F1D and ATP5F1E and ATP5PB and ATP5MC1 and ATP5ME and ATP5PF and ATP5PO and ATP5MF) or (ATP5PD and ATP5MG and ATP5MGL and DMAC2L and NSF and ATP5F1A and ATP5F1B and ATP5F1C and ATP5F1D and ATP5F1E and ATP5PB and ATP5MC1 and ATP5ME and ATP5PF and ATP5PO and ATP5MF) or (ATP5PD and ATP5MG and ATP5MGL and DMAC2L and NSF and ATP5F1A and ATP5F1B and ATP5F1C and ATP5F1D and ATP5F1E and ATP5PB and ATP5MC1 and ATP5ME and ATP5PF and ATP5PO and ATP5MF) or (ATP5PD and ATP5MG and ATP5MGL and DMAC2L and NSF and ATP5F1A and ATP5F1B and ATP5F1C and ATP5F1D and ATP5F1E and ATP5PB and ATP5MC1 and ATP5ME and ATP5PF and ATP5PO and ATP5MF) or (ATP5PD and ATP5MG and ATP5MGL and DMAC2L and NSF and ATP5F1A and ATP5F1B and ATP5F1C and ATP5F1D and ATP5F1E and ATP5PB and ATP5MC1 and ATP5ME and ATP5PF and ATP5PO and ATP5MF) or (ATP5PD and ATP5MG and ATP5MGL and DMAC2L and NSF and ATP5F1A and ATP5F1B and ATP5F1C and ATP5F1D and ATP5F1E and ATP5PB and ATP5MC1 and ATP5ME and ATP5PF and ATP5PO and ATP5MF) or (ATP5PD and ATP5MG and ATP5MGL and DMAC2L and NSF and ATP5F1A and ATP5F1B and ATP5F1C and ATP5F1D and ATP5F1E and ATP5PB and ATP5MC1 and ATP5ME and ATP5PF and ATP5PO and ATP5MF) or (ATP5PD and ATP5MG and ATP5MGL and DMAC2L and NSF and ATP5F1A and ATP5F1B and ATP5F1C and ATP5F1D and ATP5F1E and ATP5PB and ATP5MC1 and ATP5ME and ATP5PF and ATP5PO and ATP5MF) or (ATP5PD and ATP5MG and ATP5MGL and DMAC2L and NSF and ATP5F1A and ATP5F1B and ATP5F1C and ATP5F1D and ATP5F1E and ATP5PB and ATP5MC1 and ATP5ME and ATP5PF and ATP5PO and ATP5MF) or (ATP5PD and ATP5MG and ATP5MGL and DMAC2L and NSF and ATP5F1A and ATP5F1B and ATP5F1C and ATP5F1D and ATP5F1E and ATP5PB and ATP5MC1 and ATP5ME and ATP5PF and ATP5PO and ATP5MF) or (ATP5PD and ATP5MG and ATP5MGL and DMAC2L and NSF and ATP5F1A and ATP5F1B and ATP5F1C and ATP5F1D and ATP5F1E and ATP5PB and ATP5MC1 and ATP5ME and ATP5PF and ATP5PO and ATP5MF) or (ATP5PD and ATP5MG and ATP5MGL and DMAC2L and NSF and ATP5F1A and ATP5F1B and ATP5F1C and ATP5F1D and ATP5F1E and ATP5PB and ATP5MC1 and ATP5ME and ATP5PF and ATP5PO and ATP5MF) or (ATP5PD and ATP5MG and ATP5MGL and DMAC2L and NSF and ATP5F1A and ATP5F1B and ATP5F1C and ATP5F1D and ATP5F1E and ATP5PB and ATP5MC1 and ATP5ME and ATP5PF and ATP5PO and ATP5MF) or (ATP5PD and ATP5MG and ATP5MGL and DMAC2L and NSF and ATP5F1A and ATP5F1B and ATP5F1C and ATP5F1D and ATP5F1E and ATP5PB and ATP5MC1 and ATP5ME and ATP5PF and ATP5PO and ATP5MF) or (ATP5PD and ATP5MG and ATP5MGL and DMAC2L and NSF and ATP5F1A and ATP5F1B and ATP5F1C and ATP5F1D and ATP5F1E and ATP5PB and ATP5MC1 and ATP5ME and ATP5PF and ATP5PO and ATP5MF) or (ATP5PD and ATP5MG and ATP5MGL and DMAC2L and NSF and ATP5F1A and ATP5F1B and ATP5F1C and ATP5F1D and ATP5F1E and ATP5PB and ATP5MC1 and ATP5ME and ATP5PF and ATP5PO and ATP5MF) or (ATP5PD and ATP5MG and ATP5MGL and DMAC2L and NSF and ATP5F1A and ATP5F1B and ATP5F1C and ATP5F1D and ATP5F1E and ATP5PB and ATP5MC1 and ATP5ME and ATP5PF and ATP5PO and ATP5MF) or (ATP5PD and ATP5MG and ATP5MGL and DMAC2L and NSF and ATP5F1A and ATP5F1B and ATP5F1C and ATP5F1D and ATP5F1E and ATP5PB and ATP5MC1 and ATP5ME and ATP5PF and ATP5PO and ATP5MF) or (ATP5PD and ATP5MG and ATP5MGL and DMAC2L and NSF and ATP5F1A and ATP5F1B and ATP5F1C and ATP5F1D and ATP5F1E and ATP5PB and ATP5MC1 and ATP5ME and ATP5PF and ATP5PO and ATP5MF) or (ATP5PD and ATP5MG and ATP5MGL and DMAC2L and NSF and ATP5F1A and ATP5F1B and ATP5F1C and ATP5F1D and ATP5F1E and ATP5PB and ATP5MC1 and ATP5ME and ATP5PF and ATP5PO and ATP5MF) or (ATP5PD and ATP5MG and ATP5MGL and DMAC2L and NSF and ATP5F1A and ATP5F1B and ATP5F1C and ATP5F1D and ATP5F1E and ATP5PB and ATP5MC1 and ATP5ME and ATP5PF and ATP5PO and ATP5MF) or (ATP5PD and ATP5MG and ATP5MGL and DMAC2L and NSF and ATP5F1A and ATP5F1B and ATP5F1C and ATP5F1D and ATP5F1E and ATP5PB and ATP5MC1 and ATP5ME and ATP5PF and ATP5PO and ATP5MF) or (ATP5PD and ATP5MG and ATP5MGL and DMAC2L and NSF and ATP5F1A and ATP5F1B and ATP5F1C and ATP5F1D and ATP5F1E and ATP5PB and ATP5MC1 and ATP5ME and ATP5PF and ATP5PO and ATP5MF) or (ATP5PD and ATP5MG and ATP5MGL and DMAC2L and NSF and ATP5F1A and ATP5F1B and ATP5F1C and ATP5F1D and ATP5F1E and ATP5PB and ATP5MC1 and ATP5ME and ATP5PF and ATP5PO and ATP5MF) or (ATP5PD and ATP5MG and ATP5MGL and DMAC2L and NSF and ATP5F1A and ATP5F1B and ATP5F1C and ATP5F1D and ATP5F1E and ATP5PB and ATP5MC1 and ATP5ME and ATP5PF and ATP5PO and ATP5MF) or (ATP5PD and ATP5MG and ATP5MGL and DMAC2L and NSF and ATP5F1A and ATP5F1B and ATP5F1C and ATP5F1D and ATP5F1E and ATP5PB and ATP5MC1 and ATP5ME and ATP5PF and ATP5PO and ATP5MF) or (ATP5PD and ATP5MG and ATP5MGL and DMAC2L and NSF and ATP5F1A and ATP5F1B and ATP5F1C and ATP5F1D and ATP5F1E and ATP5PB and ATP5MC1 and ATP5ME and ATP5PF and ATP5PO and ATP5MF) or (ATP5PD and ATP5MG and ATP5MGL and DMAC2L and NSF and ATP5F1A and ATP5F1B and ATP5F1C and ATP5F1D and ATP5F1E and ATP5PB and ATP5MC1 and ATP5ME and ATP5PF and ATP5PO and ATP5MF) or (ATP5PD and ATP5MG and ATP5MGL and DMAC2L and NSF and ATP5F1A and ATP5F1B and ATP5F1C and ATP5F1D and ATP5F1E and ATP5PB and ATP5MC1 and ATP5ME and ATP5PF and ATP5PO and ATP5MF) or (ATP5PD and ATP5MG and ATP5MGL and DMAC2L and NSF and ATP5F1A and ATP5F1B and ATP5F1C and ATP5F1D and ATP5F1E and ATP5PB and ATP5MC2 and ATP5ME and ATP5PF and ATP5PO and ATP5MF) or (ATP5PD and ATP5MG and ATP5MGL and DMAC2L and NSF and ATP5F1A and ATP5F1B and ATP5F1C and ATP5F1D and ATP5F1E and ATP5PB and ATP5MC2 and ATP5ME and ATP5PF and ATP5PO and ATP5MF) or (ATP5PD and ATP5MG and ATP5MGL and DMAC2L and NSF and ATP5F1A and ATP5F1B and ATP5F1C and ATP5F1D and ATP5F1E and ATP5PB and ATP5MC2 and ATP5ME and ATP5PF and ATP5PO and ATP5MF) or (ATP5PD and ATP5MG and ATP5MGL and DMAC2L and NSF and ATP5F1A and ATP5F1B and ATP5F1C and ATP5F1D and ATP5F1E and ATP5PB and ATP5MC2 and ATP5ME and ATP5PF and ATP5PO and ATP5MF) or (ATP5PD and ATP5MG and ATP5MGL and DMAC2L and NSF and ATP5F1A and ATP5F1B and ATP5F1C and ATP5F1D and ATP5F1E and ATP5PB and ATP5MC2 and ATP5ME and ATP5PF and ATP5PO and ATP5MF) or (ATP5PD and ATP5MG and ATP5MGL and DMAC2L and NSF and ATP5F1A and ATP5F1B and ATP5F1C and ATP5F1D and ATP5F1E and ATP5PB and ATP5MC2 and ATP5ME and ATP5PF and ATP5PO and ATP5MF) or (ATP5PD and ATP5MG and ATP5MGL and DMAC2L and NSF and ATP5F1A and ATP5F1B and ATP5F1C and ATP5F1D and ATP5F1E and ATP5PB and ATP5MC2 and ATP5ME and ATP5PF and ATP5PO and ATP5MF) or (ATP5PD and ATP5MG and ATP5MGL and DMAC2L and NSF and ATP5F1A and ATP5F1B and ATP5F1C and ATP5F1D and ATP5F1E and ATP5PB and ATP5MC2 and ATP5ME and ATP5PF and ATP5PO and ATP5MF) or (ATP5PD and ATP5MG and ATP5MGL and DMAC2L and NSF and ATP5F1A and ATP5F1B and ATP5F1C and ATP5F1D and ATP5F1E and ATP5PB and ATP5MC2 and ATP5ME and ATP5PF and ATP5PO and ATP5MF) or (ATP5PD and ATP5MG and ATP5MGL and DMAC2L and NSF and ATP5F1A and ATP5F1B and ATP5F1C and ATP5F1D and ATP5F1E and ATP5PB and ATP5MC2 and ATP5ME and ATP5PF and ATP5PO and ATP5MF) or (ATP5PD and ATP5MG and ATP5MGL and DMAC2L and NSF and ATP5F1A and ATP5F1B and ATP5F1C and ATP5F1D and ATP5F1E and ATP5PB and ATP5MC2 and ATP5ME and ATP5PF and ATP5PO and ATP5MF) or (ATP5PD and ATP5MG and ATP5MGL and DMAC2L and NSF and ATP5F1A and ATP5F1B and ATP5F1C and ATP5F1D and ATP5F1E and ATP5PB and ATP5MC2 and ATP5ME and ATP5PF and ATP5PO and ATP5MF) or (ATP5PD and ATP5MG and ATP5MGL and DMAC2L and NSF and ATP5F1A and ATP5F1B and ATP5F1C and ATP5F1D and ATP5F1E and ATP5PB and ATP5MC2 and ATP5ME and ATP5PF and ATP5PO and ATP5MF) or (ATP5PD and ATP5MG and ATP5MGL and DMAC2L and NSF and ATP5F1A and ATP5F1B and ATP5F1C and ATP5F1D and ATP5F1E and ATP5PB and ATP5MC2 and ATP5ME and ATP5PF and ATP5PO and ATP5MF) or (ATP5PD and ATP5MG and ATP5MGL and DMAC2L and NSF and ATP5F1A and ATP5F1B and ATP5F1C and ATP5F1D and ATP5F1E and ATP5PB and ATP5MC2 and ATP5ME and ATP5PF and ATP5PO and ATP5MF) or (ATP5PD and ATP5MG and ATP5MGL and DMAC2L and NSF and ATP5F1A and ATP5F1B and ATP5F1C and ATP5F1D and ATP5F1E and ATP5PB and ATP5MC2 and ATP5ME and ATP5PF and ATP5PO and ATP5MF) or (ATP5PD and ATP5MG and ATP5MGL and DMAC2L and NSF and ATP5F1A and ATP5F1B and ATP5F1C and ATP5F1D and ATP5F1E and ATP5PB and ATP5MC2 and ATP5ME and ATP5PF and ATP5PO and ATP5MF) or (ATP5PD and ATP5MG and ATP5MGL and DMAC2L and NSF and ATP5F1A and ATP5F1B and ATP5F1C and ATP5F1D and ATP5F1E and ATP5PB and ATP5MC2 and ATP5ME and ATP5PF and ATP5PO and ATP5MF) or (ATP5PD and ATP5MG and ATP5MGL and DMAC2L and NSF and ATP5F1A and ATP5F1B and ATP5F1C and ATP5F1D and ATP5F1E and ATP5PB and ATP5MC2 and ATP5ME and ATP5PF and ATP5PO and ATP5MF) or (ATP5PD and ATP5MG and ATP5MGL and DMAC2L and NSF and ATP5F1A and ATP5F1B and ATP5F1C and ATP5F1D and ATP5F1E and ATP5PB and ATP5MC2 and ATP5ME and ATP5PF and ATP5PO and ATP5MF) or (ATP5PD and ATP5MG and ATP5MGL and DMAC2L and NSF and ATP5F1A and ATP5F1B and ATP5F1C and ATP5F1D and ATP5F1E and ATP5PB and ATP5MC2 and ATP5ME and ATP5PF and ATP5PO and ATP5MF) or (ATP5PD and ATP5MG and ATP5MGL and DMAC2L and NSF and ATP5F1A and ATP5F1B and ATP5F1C and ATP5F1D and ATP5F1E and ATP5PB and ATP5MC2 and ATP5ME and ATP5PF and ATP5PO and ATP5MF) or (ATP5PD and ATP5MG and ATP5MGL and DMAC2L and NSF and ATP5F1A and ATP5F1B and ATP5F1C and ATP5F1D and ATP5F1E and ATP5PB and ATP5MC2 and ATP5ME and ATP5PF and ATP5PO and ATP5MF) or (ATP5PD and ATP5MG and ATP5MGL and DMAC2L and NSF and ATP5F1A and ATP5F1B and ATP5F1C and ATP5F1D and ATP5F1E and ATP5PB and ATP5MC2 and ATP5ME and ATP5PF and ATP5PO and ATP5MF) or (ATP5PD and ATP5MG and ATP5MGL and DMAC2L and NSF and ATP5F1A and ATP5F1B and ATP5F1C and ATP5F1D and ATP5F1E and ATP5PB and ATP5MC2 and ATP5ME and ATP5PF and ATP5PO and ATP5MF) or (ATP5PD and ATP5MG and ATP5MGL and DMAC2L and NSF and ATP5F1A and ATP5F1B and ATP5F1C and ATP5F1D and ATP5F1E and ATP5PB and ATP5MC2 and ATP5ME and ATP5PF and ATP5PO and ATP5MF) or (ATP5PD and ATP5MG and ATP5MGL and DMAC2L and NSF and ATP5F1A and ATP5F1B and ATP5F1C and ATP5F1D and ATP5F1E and ATP5PB and ATP5MC2 and ATP5ME and ATP5PF and ATP5PO and ATP5MF) or (ATP5PD and ATP5MG and ATP5MGL and DMAC2L and NSF and ATP5F1A and ATP5F1B and ATP5F1C and ATP5F1D and ATP5F1E and ATP5PB and ATP5MC2 and ATP5ME and ATP5PF and ATP5PO and ATP5MF) or (ATP5PD and ATP5MG and ATP5MGL and DMAC2L and NSF and ATP5F1A and ATP5F1B and ATP5F1C and ATP5F1D and ATP5F1E and ATP5PB and ATP5MC2 and ATP5ME and ATP5PF and ATP5PO and ATP5MF) or (ATP5PD and ATP5MG and ATP5MGL and DMAC2L and NSF and ATP5F1A and ATP5F1B and ATP5F1C and ATP5F1D and ATP5F1E and ATP5PB and ATP5MC2 and ATP5ME and ATP5PF and ATP5PO and ATP5MF) or (ATP5PD and ATP5MG and ATP5MGL and DMAC2L and NSF and ATP5F1A and ATP5F1B and ATP5F1C and ATP5F1D and ATP5F1E and ATP5PB and ATP5MC3 and ATP5ME and ATP5PF and ATP5PO and ATP5MF) or (ATP5PD and ATP5MG and ATP5MGL and DMAC2L and NSF and ATP5F1A and ATP5F1B and ATP5F1C and ATP5F1D and ATP5F1E and ATP5PB and ATP5MC3 and ATP5ME and ATP5PF and ATP5PO and ATP5MF) or (ATP5PD and ATP5MG and ATP5MGL and DMAC2L and NSF and ATP5F1A and ATP5F1B and ATP5F1C and ATP5F1D and ATP5F1E and ATP5PB and ATP5MC3 and ATP5ME and ATP5PF and ATP5PO and ATP5MF) or (ATP5PD and ATP5MG and ATP5MGL and DMAC2L and NSF and ATP5F1A and ATP5F1B and ATP5F1C and ATP5F1D and ATP5F1E and ATP5PB and ATP5MC3 and ATP5ME and ATP5PF and ATP5PO and ATP5MF) or (ATP5PD and ATP5MG and ATP5MGL and DMAC2L and NSF and ATP5F1A and ATP5F1B and ATP5F1C and ATP5F1D and ATP5F1E and ATP5PB and ATP5MC3 and ATP5ME and ATP5PF and ATP5PO and ATP5MF) or (ATP5PD and ATP5MG and ATP5MGL and DMAC2L and NSF and ATP5F1A and ATP5F1B and ATP5F1C and ATP5F1D and ATP5F1E and ATP5PB and ATP5MC3 and ATP5ME and ATP5PF and ATP5PO and ATP5MF) or (ATP5PD and ATP5MG and ATP5MGL and DMAC2L and NSF and ATP5F1A and ATP5F1B and ATP5F1C and ATP5F1D and ATP5F1E and ATP5PB and ATP5MC3 and ATP5ME and ATP5PF and ATP5PO and ATP5MF) or (ATP5PD and ATP5MG and ATP5MGL and DMAC2L and NSF and ATP5F1A and ATP5F1B and ATP5F1C and ATP5F1D and ATP5F1E and ATP5PB and ATP5MC3 and ATP5ME and ATP5PF and ATP5PO and ATP5MF) or (ATP5PD and ATP5MG and ATP5MGL and DMAC2L and NSF and ATP5F1A and ATP5F1B and ATP5F1C and ATP5F1D and ATP5F1E and ATP5PB and ATP5MC3 and ATP5ME and ATP5PF and ATP5PO and ATP5MF) or (ATP5PD and ATP5MG and ATP5MGL and DMAC2L and NSF and ATP5F1A and ATP5F1B and ATP5F1C and ATP5F1D and ATP5F1E and ATP5PB and ATP5MC3 and ATP5ME and ATP5PF and ATP5PO and ATP5MF) or (ATP5PD and ATP5MG and ATP5MGL and DMAC2L and NSF and ATP5F1A and ATP5F1B and ATP5F1C and ATP5F1D and ATP5F1E and ATP5PB and ATP5MC3 and ATP5ME and ATP5PF and ATP5PO and ATP5MF) or (ATP5PD and ATP5MG and ATP5MGL and DMAC2L and NSF and ATP5F1A and ATP5F1B and ATP5F1C and ATP5F1D and ATP5F1E and ATP5PB and ATP5MC3 and ATP5ME and ATP5PF and ATP5PO and ATP5MF) or (ATP5PD and ATP5MG and ATP5MGL and DMAC2L and NSF and ATP5F1A and ATP5F1B and ATP5F1C and ATP5F1D and ATP5F1E and ATP5PB and ATP5MC3 and ATP5ME and ATP5PF and ATP5PO and ATP5MF) or (ATP5PD and ATP5MG and ATP5MGL and DMAC2L and NSF and ATP5F1A and ATP5F1B and ATP5F1C and ATP5F1D and ATP5F1E and ATP5PB and ATP5MC3 and ATP5ME and ATP5PF and ATP5PO and ATP5MF) or (ATP5PD and ATP5MG and ATP5MGL and DMAC2L and NSF and ATP5F1A and ATP5F1B and ATP5F1C and ATP5F1D and ATP5F1E and ATP5PB and ATP5MC3 and ATP5ME and ATP5PF and ATP5PO and ATP5MF) or (ATP5PD and ATP5MG and ATP5MGL and DMAC2L and NSF and ATP5F1A and ATP5F1B and ATP5F1C and ATP5F1D and ATP5F1E and ATP5PB and ATP5MC3 and ATP5ME and ATP5PF and ATP5PO and ATP5MF) or (ATP5PD and ATP5MG and ATP5MGL and DMAC2L and NSF and ATP5F1A and ATP5F1B and ATP5F1C and ATP5F1D and ATP5F1E and ATP5PB and ATP5MC3 and ATP5ME and ATP5PF and ATP5PO and ATP5MF) or (ATP5PD and ATP5MG and ATP5MGL and DMAC2L and NSF and ATP5F1A and ATP5F1B and ATP5F1C and ATP5F1D and ATP5F1E and ATP5PB and ATP5MC3 and ATP5ME and ATP5PF and ATP5PO and ATP5MF) or (ATP5PD and ATP5MG and ATP5MGL and DMAC2L and NSF and ATP5F1A and ATP5F1B and ATP5F1C and ATP5F1D and ATP5F1E and ATP5PB and ATP5MC3 and ATP5ME and ATP5PF and ATP5PO and ATP5MF) or (ATP5PD and ATP5MG and ATP5MGL and DMAC2L and NSF and ATP5F1A and ATP5F1B and ATP5F1C and ATP5F1D and ATP5F1E and ATP5PB and ATP5MC3 and ATP5ME and ATP5PF and ATP5PO and ATP5MF) or (ATP5PD and ATP5MG and ATP5MGL and DMAC2L and NSF and ATP5F1A and ATP5F1B and ATP5F1C and ATP5F1D and ATP5F1E and ATP5PB and ATP5MC3 and ATP5ME and ATP5PF and ATP5PO and ATP5MF) or (ATP5PD and ATP5MG and ATP5MGL and DMAC2L and NSF and ATP5F1A and ATP5F1B and ATP5F1C and ATP5F1D and ATP5F1E and ATP5PB and ATP5MC3 and ATP5ME and ATP5PF and ATP5PO and ATP5MF) or (ATP5PD and ATP5MG and ATP5MGL and DMAC2L and NSF and ATP5F1A and ATP5F1B and ATP5F1C and ATP5F1D and ATP5F1E and ATP5PB and ATP5MC3 and ATP5ME and ATP5PF and ATP5PO and ATP5MF) or (ATP5PD and ATP5MG and ATP5MGL and DMAC2L and NSF and ATP5F1A and ATP5F1B and ATP5F1C and ATP5F1D and ATP5F1E and ATP5PB and ATP5MC3 and ATP5ME and ATP5PF and ATP5PO and ATP5MF) or (ATP5PD and ATP5MG and ATP5MGL and DMAC2L and NSF and ATP5F1A and ATP5F1B and ATP5F1C and ATP5F1D and ATP5F1E and ATP5PB and ATP5MC3 and ATP5ME and ATP5PF and ATP5PO and ATP5MF) or (ATP5PD and ATP5MG and ATP5MGL and DMAC2L and NSF and ATP5F1A and ATP5F1B and ATP5F1C and ATP5F1D and ATP5F1E and ATP5PB and ATP5MC3 and ATP5ME and ATP5PF and ATP5PO and ATP5MF) or (ATP5PD and ATP5MG and ATP5MGL and DMAC2L and NSF and ATP5F1A and ATP5F1B and ATP5F1C and ATP5F1D and ATP5F1E and ATP5PB and ATP5MC3 and ATP5ME and ATP5PF and ATP5PO and ATP5MF) or (ATP5PD and ATP5MG and ATP5MGL and DMAC2L and NSF and ATP5F1A and ATP5F1B and ATP5F1C and ATP5F1D and ATP5F1E and ATP5PB and ATP5MC3 and ATP5ME and ATP5PF and ATP5PO and ATP5MF) or (ATP5PD and ATP5MG and ATP5MGL and DMAC2L and NSF and ATP5F1A and ATP5F1B and ATP5F1C and ATP5F1D and ATP5F1E and ATP5PB and ATP5MC3 and ATP5ME and ATP5PF and ATP5PO and ATP5MF) or (ATP5PD and ATP5MG and ATP5MGL and DMAC2L and NSF and ATP5F1A and ATP5F1B and ATP5F1C and ATP5F1D and ATP5F1E and ATP5PB and ATP5MC3 and ATP5ME and ATP5PF and ATP5PO and ATP5MF) or (ATP5PD and ATP5MG and ATP5MGL and DMAC2L and NSF and ATP5F1A and ATP5F1B and ATP5F1C and ATP5F1D and ATP5F1E and ATP5PB and ATP5MC3 and ATP5ME and ATP5PF and ATP5PO and ATP5MF) or (ATP5PD and ATP5MG and ATP5MGL and DMAC2L and NSF and ATP5F1A and ATP5F1B and ATP5F1C and ATP5F1D and ATP5F1E and ATP5PB and ATP5MC3 and ATP5ME and ATP5PF and ATP5PO and ATP5MF) or (ATP5PD and ATP5MG and ATP5MGL and DMAC2L and NSF and ATP5F1A and ATP5F1B and ATP5F1C and ATP5F1D and ATP5F1E and ATP5PB and ATP5MC3 and ATP5ME and ATP5PF and ATP5PO and ATP5MF) or (ATP5PD and ATP5MG and ATP5MGL and DMAC2L and NSF and ATP5F1A and ATP5F1B and ATP5F1C and ATP5F1D and ATP5F1E and ATP5PB and ATP5MC3 and ATP5ME and ATP5PF and ATP5PO and ATP5MF) or (ATP5PD and ATP5MG and ATP5MGL and DMAC2L and NSF and ATP5F1A and ATP5F1B and ATP5F1C and ATP5F1D and ATP5F1E and ATP5PB and ATP5MC3 and ATP5ME and ATP5PF and ATP5PO and ATP5MF) or (ATP5PD and ATP5MG and ATP5MGL and DMAC2L and NSF and ATP5F1A and ATP5F1B and ATP5F1C and ATP5F1D and ATP5F1E and ATP5PB and ATP5MC3 and ATP5ME and ATP5PF and ATP5PO and ATP5MF) or (ATP5PD and ATP5MG and ATP5MGL and DMAC2L and NSF and ATP5F1A and ATP5F1B and ATP5F1C and ATP5F1D and ATP5F1E and ATP5PB and ATP5MC3 and ATP5ME and ATP5PF and ATP5PO and ATP5MF) or (ATP5PD and ATP5MG and ATP5MGL and DMAC2L and NSF and ATP5F1A and ATP5F1B and ATP5F1C and ATP5F1D and ATP5F1E and ATP5PB and ATP5MC3 and ATP5ME and ATP5PF and ATP5PO and ATP5MF) or (ATP5PD and ATP5MG and ATP5MGL and DMAC2L and NSF and ATP5F1A and ATP5F1B and ATP5F1C and ATP5F1D and ATP5F1E and ATP5PB and ATP5MC3 and ATP5ME and ATP5PF and ATP5PO and ATP5MF) or (ATP5PD and ATP5MG and ATP5MGL and DMAC2L and NSF and ATP5F1A and ATP5F1B and ATP5F1C and ATP5F1D and ATP5F1E and ATP5PB and ATP5MC3 and ATP5ME and ATP5PF and ATP5PO and ATP5MF) or (ATP5PD and ATP5MG and ATP5MGL and DMAC2L and NSF and ATP5F1A and ATP5F1B and ATP5F1C and ATP5F1D and ATP5F1E and ATP5PB and ATP5MC3 and ATP5ME and ATP5PF and ATP5PO and ATP5MF) or (ATP5PD and ATP5MG and ATP5MGL and DMAC2L and NSF and ATP5F1A and ATP5F1B and ATP5F1C and ATP5F1D and ATP5F1E and ATP5PB and ATP5MC3 and ATP5ME and ATP5PF and ATP5PO and ATP5MF) or (ATP5PD and ATP5MG and ATP5MGL and DMAC2L and NSF and ATP5F1A and ATP5F1B and ATP5F1C and ATP5F1D and ATP5F1E and ATP5PB and ATP5MC3 and ATP5ME and ATP5PF and ATP5PO and ATP5MF) or (ATP5PD and ATP5MG and ATP5MGL and DMAC2L and NSF and ATP5F1A and ATP5F1B and ATP5F1C and ATP5F1D and ATP5F1E and ATP5PB and ATP5MC3 and ATP5ME and ATP5PF and ATP5PO and ATP5MF) or (ATP5PD and ATP5MG and ATP5MGL and DMAC2L and NSF and ATP5F1A and ATP5F1B and ATP5F1C and ATP5F1D and ATP5F1E and ATP5PB and ATP5MC3 and ATP5ME and ATP5PF and ATP5PO and ATP5MF) or (ATP5PD and ATP5MG and ATP5MGL and DMAC2L and NSF and ATP5F1A and ATP5F1B and ATP5F1C and ATP5F1D and ATP5F1E and ATP5PB and ATP5MC1 and ATP5ME and ATP5PF and ATP5PO and ATP5MF) or (ATP5PD and ATP5MG and ATP5MGL and DMAC2L and NSF and ATP5F1A and ATP5F1B and ATP5F1C and ATP5F1D and ATP5F1E and ATP5PB and ATP5MC1 and ATP5ME and ATP5PF and ATP5PO and ATP5MF) or (ATP5PD and ATP5MG and ATP5MGL and DMAC2L and NSF and ATP5F1A and ATP5F1B and ATP5F1C and ATP5F1D and ATP5F1E and ATP5PB and ATP5MC1 and ATP5ME and ATP5PF and ATP5PO and ATP5MF) or (ATP5PD and ATP5MG and ATP5MGL and DMAC2L and NSF and ATP5F1A and ATP5F1B and ATP5F1C and ATP5F1D and ATP5F1E and ATP5PB and ATP5MC1 and ATP5ME and ATP5PF and ATP5PO and ATP5MF) or (ATP5PD and ATP5MG and ATP5MGL and DMAC2L and NSF and ATP5F1A and ATP5F1B and ATP5F1C and ATP5F1D and ATP5F1E and ATP5PB and ATP5MC1 and ATP5ME and ATP5PF and ATP5PO and ATP5MF) or (ATP5PD and ATP5MG and ATP5MGL and DMAC2L and NSF and ATP5F1A and ATP5F1B and ATP5F1C and ATP5F1D and ATP5F1E and ATP5PB and ATP5MC1 and ATP5ME and ATP5PF and ATP5PO and ATP5MF) or (ATP5PD and ATP5MG and ATP5MGL and DMAC2L and NSF and ATP5F1A and ATP5F1B and ATP5F1C and ATP5F1D and ATP5F1E and ATP5PB and ATP5MC1 and ATP5ME and ATP5PF and ATP5PO and ATP5MF) or (ATP5PD and ATP5MG and ATP5MGL and DMAC2L and NSF and ATP5F1A and ATP5F1B and ATP5F1C and ATP5F1D and ATP5F1E and ATP5PB and ATP5MC1 and ATP5ME and ATP5PF and ATP5PO and ATP5MF) or (ATP5PD and ATP5MG and ATP5MGL and DMAC2L and NSF and ATP5F1A and ATP5F1B and ATP5F1C and ATP5F1D and ATP5F1E and ATP5PB and ATP5MC1 and ATP5ME and ATP5PF and ATP5PO and ATP5MF) or (ATP5PD and ATP5MG and ATP5MGL and DMAC2L and NSF and ATP5F1A and ATP5F1B and ATP5F1C and ATP5F1D and ATP5F1E and ATP5PB and ATP5MC1 and ATP5ME and ATP5PF and ATP5PO and ATP5MF) or (ATP5PD and ATP5MG and ATP5MGL and DMAC2L and NSF and ATP5F1A and ATP5F1B and ATP5F1C and ATP5F1D and ATP5F1E and ATP5PB and ATP5MC1 and ATP5ME and ATP5PF and ATP5PO and ATP5MF) or (ATP5PD and ATP5MG and ATP5MGL and DMAC2L and NSF and ATP5F1A and ATP5F1B and ATP5F1C and ATP5F1D and ATP5F1E and ATP5PB and ATP5MC1 and ATP5ME and ATP5PF and ATP5PO and ATP5MF) or (ATP5PD and ATP5MG and ATP5MGL and DMAC2L and NSF and ATP5F1A and ATP5F1B and ATP5F1C and ATP5F1D and ATP5F1E and ATP5PB and ATP5MC1 and ATP5ME and ATP5PF and ATP5PO and ATP5MF) or (ATP5PD and ATP5MG and ATP5MGL and DMAC2L and NSF and ATP5F1A and ATP5F1B and ATP5F1C and ATP5F1D and ATP5F1E and ATP5PB and ATP5MC1 and ATP5ME and ATP5PF and ATP5PO and ATP5MF) or (ATP5PD and ATP5MG and ATP5MGL and DMAC2L and NSF and ATP5F1A and ATP5F1B and ATP5F1C and ATP5F1D and ATP5F1E and ATP5PB and ATP5MC1 and ATP5ME and ATP5PF and ATP5PO and ATP5MF) or (ATP5PD and ATP5MG and ATP5MGL and DMAC2L and NSF and ATP5F1A and ATP5F1B and ATP5F1C and ATP5F1D and ATP5F1E and ATP5PB and ATP5MC1 and ATP5ME and ATP5PF and ATP5PO and ATP5MF) or (ATP5PD and ATP5MG and ATP5MGL and DMAC2L and NSF and ATP5F1A and ATP5F1B and ATP5F1C and ATP5F1D and ATP5F1E and ATP5PB and ATP5MC1 and ATP5ME and ATP5PF and ATP5PO and ATP5MF) or (ATP5PD and ATP5MG and ATP5MGL and DMAC2L and NSF and ATP5F1A and ATP5F1B and ATP5F1C and ATP5F1D and ATP5F1E and ATP5PB and ATP5MC1 and ATP5ME and ATP5PF and ATP5PO and ATP5MF) or (ATP5PD and ATP5MG and ATP5MGL and DMAC2L and NSF and ATP5F1A and ATP5F1B and ATP5F1C and ATP5F1D and ATP5F1E and ATP5PB and ATP5MC1 and ATP5ME and ATP5PF and ATP5PO and ATP5MF) or (ATP5PD and ATP5MG and ATP5MGL and DMAC2L and NSF and ATP5F1A and ATP5F1B and ATP5F1C and ATP5F1D and ATP5F1E and ATP5PB and ATP5MC1 and ATP5ME and ATP5PF and ATP5PO and ATP5MF) or (ATP5PD and ATP5MG and ATP5MGL and DMAC2L and NSF and ATP5F1A and ATP5F1B and ATP5F1C and ATP5F1D and ATP5F1E and ATP5PB and ATP5MC1 and ATP5ME and ATP5PF and ATP5PO and ATP5MF) or (ATP5PD and ATP5MG and ATP5MGL and DMAC2L and NSF and ATP5F1A and ATP5F1B and ATP5F1C and ATP5F1D and ATP5F1E and ATP5PB and ATP5MC1 and ATP5ME and ATP5PF and ATP5PO and ATP5MF) or (ATP5PD and ATP5MG and ATP5MGL and DMAC2L and NSF and ATP5F1A and ATP5F1B and ATP5F1C and ATP5F1D and ATP5F1E and ATP5PB and ATP5MC1 and ATP5ME and ATP5PF and ATP5PO and ATP5MF) or (ATP5PD and ATP5MG and ATP5MGL and DMAC2L and NSF and ATP5F1A and ATP5F1B and ATP5F1C and ATP5F1D and ATP5F1E and ATP5PB and ATP5MC1 and ATP5ME and ATP5PF and ATP5PO and ATP5MF) or (ATP5PD and ATP5MG and ATP5MGL and DMAC2L and NSF and ATP5F1A and ATP5F1B and ATP5F1C and ATP5F1D and ATP5F1E and ATP5PB and ATP5MC1 and ATP5ME and ATP5PF and ATP5PO and ATP5MF) or (ATP5PD and ATP5MG and ATP5MGL and DMAC2L and NSF and ATP5F1A and ATP5F1B and ATP5F1C and ATP5F1D and ATP5F1E and ATP5PB and ATP5MC1 and ATP5ME and ATP5PF and ATP5PO and ATP5MF) or (ATP5PD and ATP5MG and ATP5MGL and DMAC2L and NSF and ATP5F1A and ATP5F1B and ATP5F1C and ATP5F1D and ATP5F1E and ATP5PB and ATP5MC1 and ATP5ME and ATP5PF and ATP5PO and ATP5MF) or (ATP5PD and ATP5MG and ATP5MGL and DMAC2L and NSF and ATP5F1A and ATP5F1B and ATP5F1C and ATP5F1D and ATP5F1E and ATP5PB and ATP5MC1 and ATP5ME and ATP5PF and ATP5PO and ATP5MF) or (ATP5PD and ATP5MG and ATP5MGL and DMAC2L and NSF and ATP5F1A and ATP5F1B and ATP5F1C and ATP5F1D and ATP5F1E and ATP5PB and ATP5MC1 and ATP5ME and ATP5PF and ATP5PO and ATP5MF) or (ATP5PD and ATP5MG and ATP5MGL and DMAC2L and NSF and ATP5F1A and ATP5F1B and ATP5F1C and ATP5F1D and ATP5F1E and ATP5PB and ATP5MC1 and ATP5ME and ATP5PF and ATP5PO and ATP5MF) or (ATP5PD and ATP5MG and ATP5MGL and DMAC2L and NSF and ATP5F1A and ATP5F1B and ATP5F1C and ATP5F1D and ATP5F1E and ATP5PB and ATP5MC2 and ATP5ME and ATP5PF and ATP5PO and ATP5MF) or (ATP5PD and ATP5MG and ATP5MGL and DMAC2L and NSF and ATP5F1A and ATP5F1B and ATP5F1C and ATP5F1D and ATP5F1E and ATP5PB and ATP5MC2 and ATP5ME and ATP5PF and ATP5PO and ATP5MF) or (ATP5PD and ATP5MG and ATP5MGL and DMAC2L and NSF and ATP5F1A and ATP5F1B and ATP5F1C and ATP5F1D and ATP5F1E and ATP5PB and ATP5MC2 and ATP5ME and ATP5PF and ATP5PO and ATP5MF) or (ATP5PD and ATP5MG and ATP5MGL and DMAC2L and NSF and ATP5F1A and ATP5F1B and ATP5F1C and ATP5F1D and ATP5F1E and ATP5PB and ATP5MC2 and ATP5ME and ATP5PF and ATP5PO and ATP5MF) or (ATP5PD and ATP5MG and ATP5MGL and DMAC2L and NSF and ATP5F1A and ATP5F1B and ATP5F1C and ATP5F1D and ATP5F1E and ATP5PB and ATP5MC2 and ATP5ME and ATP5PF and ATP5PO and ATP5MF) or (ATP5PD and ATP5MG and ATP5MGL and DMAC2L and NSF and ATP5F1A and ATP5F1B and ATP5F1C and ATP5F1D and ATP5F1E and ATP5PB and ATP5MC2 and ATP5ME and ATP5PF and ATP5PO and ATP5MF) or (ATP5PD and ATP5MG and ATP5MGL

Subsystem: Oxidative Phosphorylation